SRR9219852.asm1 (Gibbons-Lab/2021_microbiome_course_data): Methylglyoxal Metabolism
Organism: an organism or community that the file does not name
8 reactions and 17 genes.
The model file names no subsystems; reactions are grouped by the subsystem or pathway that their identifiers have in BiGG, VMH, KEGG or MetaCyc, so a group may be only a fragment of its pathway.

1. Aminoacetone:oxygen oxidoreductase(deaminating)(flavin-containing), EC 1.4.3.21, 1.4.3.4, 1.4.3.6
   Aminoacetone + H2O + O2 → Hydrogen peroxide + Methylglyoxal + Ammonium  (cytosol)
   Rhea 28186, 28187; KEGG R02529; MetaNetX MNXR95149

2. Aldose reductase (methylglyoxal), EC 1.1.1.-
   H+ + Methylglyoxal + NADPH → Acetol cytosol + NADP+  (cytosol)
   Genes: k141_0_13 or k141_12_32 or k141_47_190 or k141_47_351 or k141_71_144 or k141_77_112 or k141_77_121 or k141_77_336 or k141_82_130 or k141_82_31
   Rhea 27986, 27987; KEGG R02528; MetaNetX MNXR95788

3. Glyoxalase III, EC 4.2.1.130
   H2O + Methylglyoxal → H+ + D-Lactate  (cytosol)
   Genes: k141_47_12
   Rhea 27754, 27755; KEGG R09796; MetaNetX MNXR100354

4. D-Lactaldehyde:NAD+ 1-oxidoreductase, EC 1.1.1.78, 1.1.1.79
   H+ + Methylglyoxal + NADH → D-Lactaldehyde + NAD+  (cytosol)
   Genes: k141_0_80 or k141_77_112 or k141_77_336
   Rhea 24528, 24529; KEGG R02527; MetaNetX MNXR101008

5. Lacaldehyde reductase (R-propane-1,2-diol forming), EC 1.1.1.77
   H+ + D-Lactaldehyde + NADH ⇌ (R)-Propane-1,2-diol + NAD+  (cytosol)
   Genes: k141_77_112 or k141_77_369
   Rhea 23872, 23873; KEGG R03080; MetaNetX MNXR95713

6. Lactoylglutathione lyase, EC 4.4.1.5
   Reduced glutathione + Methylglyoxal → (R)-S-Lactoylglutathione  (cytosol)
   Genes: k141_47_12 or k141_47_318 or k141_82_358
   Rhea 19069, 19070; KEGG R02530; MetaNetX MNXR100355

7. Hydroxyacylglutathione hydrolase, EC 3.1.2.6
   H2O + (R)-S-Lactoylglutathione → Reduced glutathione + H+ + D-Lactate  (cytosol)
   Genes: k141_12_27 or k141_47_12
   Rhea 25245, 25246; KEGG R01736; MetaNetX MNXR100353

8. Methylglyoxal synthase, EC 4.2.3.3
   Dihydroxyacetone phosphate → Methylglyoxal + Phosphate  (cytosol)
   Genes: k141_23_52 (can also be spontaneous)
   Rhea 17937, 17938; KEGG R01016; MetaNetX MNXR101551